iFF708 (Sophlechim/Modelagem-in-silico-de-plataformas-microbianas-em-escala-gen-mica): Citrate cycle (TCA cycle)
Organism: Saccharomyces cerevisiae S288C
15 reactions and 12 genes.

reaction | equation | compartment | EC | gene rule | PMID
IDP3_1: Isocitrate dehydrogenase [NADP] | NADP(+)_C21H28N7O17P3 + isocitrate_C6H8O7 → NADPH_C21H30N7O17P3 + oxalosuccinate_C6H6O7 | cytosol | 1.1.1.42 | IDP3 [YNL009W] | -
IDP3_2: Isocitrate dehydrogenase [NADP] | oxalosuccinate_C6H6O7 → CO2_CO2 + 2-oxoglutarate_C5H6O5 | cytosol | 1.1.1.42 | IDP3 [YNL009W] | -
IDP2_2: Isocitrate dehydrogenase [NADP], cytoplasmic | oxalosuccinate_C6H6O7 → CO2_CO2 + 2-oxoglutarate_C5H6O5 | cytosol | 1.1.1.42 | IDP2 [YLR174W] | -
CIT3: Citrate synthase 3 | oxaloacetate_C4H4O5 + acetyl-CoA_C23H38N7O17P3S → citrate_C6H8O7 + coenzyme A_C21H36N7O16P3S | mitochondrion | 2.3.3.1 | CIT3 [YPR001W] | -
ACO2: Probable aconitate hydratase 2 | citrate_C6H8O7 ⇌ isocitrate_C6H8O7 | mitochondrion | 4.2.1.3 | ACO2 [YJL200C] | -
IDP1_1: Isocitrate dehydrogenase [NADP], mitochondrial | isocitrate_C6H8O7 + NADP(+)_C21H28N7O17P3 → NADPH_C21H30N7O17P3 + oxalosuccinate_C6H6O7 | mitochondrion | 1.1.1.42 | IDP1 [YDL066W] | -
IDP1_2: Isocitrate dehydrogenase [NADP], mitochondrial | oxalosuccinate_C6H6O7 → CO2_CO2 + 2-oxoglutarate_C5H6O5 | mitochondrion | 1.1.1.42 | IDP1 [YDL066W] | -
KGD1: Alpha-ketoglutarate dehydrogenase | 2-oxoglutarate_C5H6O5 + coenzyme A_C21H36N7O16P3S + NAD(+)_C21H27N7O14P2 → CO2_CO2 + succinyl-CoA_C25H40N7O19P3S + NADH_C21H29N7O14P2 | mitochondrion | 1.2.4.2 | KGD1 [YIL125W] | -
LSC2: Succinyl-CoA ligase [ADP-forming] subunit beta, mitochondrial | ATP_C10H16N5O13P3 + succinate_C4H6O4 + coenzyme A_C21H36N7O16P3S ⇌ phosphate_H3O4P + ADP_C10H15N5O10P2 + succinyl-CoA_C25H40N7O19P3S | mitochondrion | 6.2.1.5 | LSC2 [YGR244C] | -
LSC1: Succinyl-CoA ligase [ADP-forming] subunit alpha, mitochondrial | ATP_C10H16N5O13P3 + itaconate_C5H6O4 + coenzyme A_C21H36N7O16P3S ⇌ phosphate_H3O4P + ADP_C10H15N5O10P2 + itaconyl-CoA_C26H40N7O19P3S | mitochondrion | 6.2.1.5 | LSC1 [YOR142W] | -
IDH1: Isocitrate dehydrogenase [NAD] subunit 1, mitochondrial | isocitrate_C6H8O7 + NAD(+)_C21H27N7O14P2 → CO2_CO2 + 2-oxoglutarate_C5H6O5 + NADH_C21H29N7O14P2 | mitochondrion | 1.1.1.41 | IDH1 [YNL037C] | -
ACO1: Aconitate hydratase, mitochondrial | citrate_C6H8O7 ⇌ isocitrate_C6H8O7 | mitochondrion | 4.2.1.3 | ACO1 [YLR304C] | -
CIT2: Citrate synthase, peroxisomal | acetyl-CoA_C23H38N7O17P3S + oxaloacetate_C4H4O5 → citrate_C6H8O7 + coenzyme A_C21H36N7O16P3S | cytosol | 2.3.3.1 | CIT2 [YCR005C] | -
CIT1: Citrate synthase, mitochondrial | oxaloacetate_C4H4O5 + acetyl-CoA_C23H38N7O17P3S → citrate_C6H8O7 + coenzyme A_C21H36N7O16P3S | mitochondrion | 2.3.3.1 | CIT1 [YNR001C] | -
IDP2_1: Isocitrate dehydrogenase [NADP], cytoplasmic | NADP(+)_C21H28N7O17P3 + isocitrate_C6H8O7 → NADPH_C21H30N7O17P3 + oxalosuccinate_C6H6O7 | cytosol | 1.1.1.42 | IDP2 [YLR174W] | -

Genes: IDP3, IDP1, IDH1, CIT3, CIT2, CIT1, ACO2, ACO1, IDP2, LSC2, LSC1, KGD1